One subsystem of Lactobacillus plantarum strain DmCS_001 (Tjmoutinho/Lactobacillus), a genome-scale metabolic model of Lactiplantibacillus plantarum: 3 reactions and 1 gene.
The model file names no subsystems; reactions are grouped by the subsystem or pathway that their identifiers have in BiGG, VMH, KEGG or MetaCyc, so a group may be only a fragment of its pathway.

reaction | equation | compartment | EC | gene rule | PMID
rxn07312 | S-Adenosyl-L-methionine + Cycloartenol <-> S-Adenosyl-homocysteine + H+ + 24-Methylenecycloartanol | cytosol | 2.1.1.41 | 1590_._143_._peg_._2703 | -
S-Adenosyl-L-methionine:zymosterol C-methyltransferase | S-Adenosyl-L-methionine + Zymosterol <-> S-Adenosyl-homocysteine + H+ + Fecosterol | cytosol | 2.1.1.41 | 1590_._143_._peg_._2703 | -
(S)-2,3-Epoxysqualene mutase (cyclizing, lanosterol-forming) | Lanosterol -> Squalene 2,3-oxide | cytosol | 5.4.99.7 | - | -

Subsystem: Steroid biosynthesis